Cardiolipin Biosynthesis CL(i-12:0/i-18:0/25:0/a-25:0) (SMP0461757, PW480510)

Organism: Homo sapiens
Category: Metabolite Pathway / Metabolic

Summary
Cardiolipin (CL) is an important component of the inner mitochondrial membrane where it constitutes about 20% of the total lipid composition. It is essential for the optimal function of numerous enzymes that are involved in mitochondrial energy metabolism (Wikipedia). Cardiolipin biosynthesis occurs mainly in the mitochondria, but there also exists an alternative synthesis route for CDP-diacylglycerol that takes place in the endoplasmic reticulum. This second route may supplement this pathway. All membrane-localized enzymes are coloured dark green in the image. First, dihydroxyacetone phosphate (or glycerone phosphate) from glycolysis is used by the cytosolic enzyme glycerol-3-phosphate dehydrogenase [NAD(+)] to synthesize sn-glycerol 3-phosphate. Second, the mitochondrial outer membrane enzyme glycerol-3-phosphate acyltransferase esterifies an acyl-group to the sn-1 position of sn-glycerol 3-phosphate to form 1-acyl-sn-glycerol 3-phosphate (lysophosphatidic acid or LPA). Third, the enzyme 1-acyl-sn-glycerol-3-phosphate acyltransferase converts LPA into phosphatidic acid (PA or 1,2-diacyl-sn-glycerol 3-phosphate) by esterifying an acyl-group to the sn-2 position of the glycerol backbone. PA is then transferred to the inner mitochondrial membrane to continue cardiolipin synthesis. Fourth, magnesium-dependent phosphatidate cytidylyltransferase catalyzes the conversion of PA into CDP-diacylglycerol. Fifth, CDP-diacylglycerol--glycerol-3-phosphate 3-phosphatidyltransferase synthesizes phosphatidylglycerophosphate (PGP). Sixth, phosphatidylglycerophosphatase and protein-tyrosine phosphatase dephosphorylates PGP to form phosphatidylglycerol (PG). Last, cardiolipin synthase catalyzes the synthesis of cardiolipin by transferring a phosphatidyl group from a second CDP-diacylglycerol to PG. It requires a divalent metal cation cofactor.

Reactions among these elements
1. Dihydroxyacetone phosphate + NADH => Glycerol 3-phosphate + NAD; catalysed by Glycerol-3-phosphate dehydrogenase [NAD(+)], cytoplasmic (GPD1)
2. Isododecanoyl-CoA + Glycerol 3-phosphate => Coenzyme A + LysoPA(i-12:0/0:0); catalysed by Glycerol-3-phosphate acyltransferase (GPAM)
3. LysoPA(i-12:0/0:0) + Isooctadecanoyl-CoA => PA(i-12:0/i-18:0) + Coenzyme A; catalysed by 1-Acyl-sn-glycerol-3-phosphate acyltransferase epsilon (AGPAT5)
4. Cytidine triphosphate + PA(i-12:0/i-18:0) => Pyrophosphate + CDP-DG(i-12:0/i-18:0); catalysed by Phosphatidate cytidylyltransferase 2 (CDS2)
5. CDP-DG(i-12:0/i-18:0) + Glycerol 3-phosphate => PGP(i-12:0/i-18:0) + Cytidine monophosphate; catalysed by CDP-diacylglycerol--glycerol-3-phosphate 3-phosphatidyltransferase, mitochondrial (PGS1)

Proteins
Glycerol-3-phosphate dehydrogenase [NAD(+)], cytoplasmic (GPD1, P21695); 1-Acyl-sn-glycerol-3-phosphate acyltransferase epsilon (AGPAT5, Q9NUQ2); Phosphatidate cytidylyltransferase 2 (CDS2, O95674); CDP-diacylglycerol--glycerol-3-phosphate 3-phosphatidyltransferase, mitochondrial (PGS1, Q32NB8); Phosphatidylglycerophosphatase and protein-tyrosine phosphatase 1 (PTPMT1, Q8WUK0); Cardiolipin synthase (CRLS1, Q9UJA2); Glycerol-3-phosphate acyltransferase

Genes in the diagram
GPAM

Metabolites
CDP-DG(i-12:0/i-18:0); Coenzyme A; Cytidine monophosphate; Cytidine triphosphate; Dihydroxyacetone phosphate; Glycerol 3-phosphate; Hydrogen Ion; Isododecanoyl-CoA; Isooctadecanoyl-CoA; LysoPA(i-12:0/0:0); NAD; NADH; PA(i-12:0/i-18:0); PG(16:0/16:0); PGP(i-12:0/i-18:0); Phosphate; Pyrophosphate; Water

References
PMID 16678169, PMID 21173190, PMID 22409430, PMID 16460752, PMID 24549054, PMID 7772607, PMID 14702039, PMID 17974005